Pathway: Thiamine metabolism - Chromobacterium sp. Rain0013
KEGG pathway chru00730
Organism: Chromobacterium sp. Rain0013 (Prokaryotes > Bacteria > Betaproteobacteria > Chromobacterium)
The steps and any description are KEGG's general ones. This genome's genes are matched to them by orthology.
Only part of this genome's gene assignments is listed here.
Class: Metabolism > Metabolism of cofactors and vitamins

## Reactions
* Thiamin monophosphate => Thiamin diphosphate. ATP + Thiamin monophosphate <=> ADP + Thiamin diphosphate (R00617, EC 2.7.4.16). Catalysed by thiamine-monophosphate kinase: thiL (DXT74_14125).
